One subsystem of Path2Models BMID000000141719, a genome-scale metabolic model of Bifidobacterium longum subsp. infantis (strain 157F): 2 reactions and 2 genes.
The model assigns no subsystems; reactions are grouped by the KEGG pathway of their KEGG reaction, so a group may be only a fragment of its pathway. Arrows are two-way because the pipeline did not curate directions.

1. O4-succinyl-L-homoserine:hydrogen sulfide S-(3-amino-3-carboxypropyl)transferase, EC 2.5.1.-, 2.5.1.48, 4.2.99.9
   O-succinyl-L-homoserinate(1-) + hydrogen sulfide ⇌ homocysteine zwitterion + succinate(2-)  (intracellular)
   Genes: BLIF_0473

2. Succinyl-CoA:L-homoserine O-succinyltransferase, EC 2.3.1.46
   CoA + O-succinyl-L-homoserinate(1-) ⇌ L-homoserine zwitterion + succinyl-CoA(5-)  (intracellular)
   Genes: BLIF_0231

Genes: BLIF_0473, BLIF_0231

Subsystem: Sulfur metabolism